OptFlux repository model iMLTC806cdf: Phenylalanine, tyrosine and tryptophan biosynthesis
Organism: Clostridioides difficile 630
19 reactions.

- phosphoenolpyruvate + H2O + D-erythrose-4-phosphate → phosphate + 3-deoxy-D-arabino-heptulosonate-7-phosphate in the cytosol. 3-deoxy-7-phosphoheptulonate synthase (EC 2.5.1.54), no gene assigned.
- 3-deoxy-D-arabino-heptulosonate-7-phosphate → phosphate + 3-dehydroquinate in the cytosol. 3-dehydroquinate synthase (EC 4.2.3.4), no gene assigned.
- 3-dehydroquinate → H2O + 3-dehydroshikimate in the cytosol. 3-dehydroquinate dehydratase (EC 4.2.1.10), no gene assigned.
- H+ + NADPH + 3-dehydroshikimate → NADP+ + shikimate in the cytosol. shikimate dehydrogenase (NADP+) (EC 1.1.1.25), no gene assigned.
- ATP + shikimate → ADP + shikimate-3-phosphate in the cytosol. shikimate kinase (EC 2.7.1.71), no gene assigned.
- phosphoenolpyruvate + shikimate-3-phosphate → phosphate + 5-enolpyruvyl-shikimate-3-phosphate in the cytosol. 3-phosphoshikimate 1-carboxyvinyltransferase (EC 2.5.1.19), no gene assigned.
- 5-enolpyruvyl-shikimate-3-phosphate → phosphate + chorismate in the cytosol. chorismate synthase (EC 4.2.3.5), no gene assigned.
- chorismate → prephenate in the cytosol. chorismate mutase (EC 5.4.99.5), no gene assigned.
- NAD+ + prephenate ⇌ CO2 + NADH + H+ + 3-(4-hydroxyphenyl)pyruvate in the cytosol. prephenate dehydrogenase (EC 1.3.1.12), no gene assigned.
- 3-(4-hydroxyphenyl)pyruvate ⇌ CO2 + 4-Hydroxyphenylacetaldehyde in the cytosol. 4-hydroxyphenylpyruvate carboxy-lyase (EC 4.1.1.80), no gene assigned.
- H2O + NAD+ + 4-Hydroxyphenylacetaldehyde ⇌ NADH + H+ + 4-Hydroxyphenylacetate in the cytosol. 4-Hydroxyphenylacetaldehyde:NAD+ oxidoreductase (EC 1.2.1.5), no gene assigned.
- 4-Hydroxyphenylacetate → CO2 + 4-methylphenol in the cytosol. 4-hydroxyphenylacetate carboxy-lyase (EC 4.1.1.83), no gene assigned.
- prephenate ⇌ H2O + CO2 + phenylpyruvate in the cytosol. prephenate dehydratase (EC 4.2.1.51), no gene assigned.
- L-phenylalanine + 2-oxoglutarate ⇌ L-glutamate + phenylpyruvate in the cytosol. phenylalanine:2-oxoglutarate aminotransferase (EC 2.6.1.1, 2.6.1.9), no gene assigned.
- L-glutamate + prephenate → L-arogenate + 2-oxoglutarate in the cytosol. L-arogenate:2-oxoglutarate aminotransferase (EC 2.6.1.79), no gene assigned.
- L-arogenate ⇌ H2O + CO2 + L-phenylalanine in the cytosol. L-arogenate hydro-lyase (EC 4.2.1.51), no gene assigned.
- L-arogenate + NAD+ → CO2 + NADH + H+ + L-tyrosine in the cytosol. L-arogenate:NAD+ oxidoreductase (EC 1.3.1.43), no gene assigned.
- NADH + H+ + 3-dehydroshikimate → NAD+ + shikimate in the cytosol. shikimate dehydrogenase (NAD+) (EC 1.1.1.25), no gene assigned.
- CoA + NAD+ + 2-oxoadipate ⇌ CO2 + NADH + H+ + glutaryl-CoA in the cytosol. 2-oxoadipate dehydrogenase complex (EC 1.8.1.4), no gene assigned.